Reactions with no subsystem in Staphylococcus aureus subsp. aureus JH1 (part 1 of 4)
Subsystem of Staphylococcus aureus subsp. aureus JH1 SEED model (ModelSEED/ProjectNotebooks), a genome-scale metabolic model of Staphylococcus aureus subsp. aureus JH1. It holds 572 reactions and 342 genes.

reaction | equation | compartment | EC | gene rule | PMID
rxn08851: Lysophospholipase L2 (2-acylglycerophosphoglycerol, n-C18:1) | H2O + 2-Acyl-sn-glycero-3-phosphoglycerol octadec-11-enoyl ⇌ H+ + Glycerophosphoglycerol + octadecenoate | cytosol | 3.1.1.5 | (peg.122) or (peg.1694) | -
rxn10373: Lysophospholipase L2 (2-acylglycerophosphoglycerol, n-C18:0) | H2O + 2-Acyl-sn-glycero-3-phosphoglycerol octadecanoyl ⇌ H+ + Glycerophosphoglycerol + ocdca_C18H35O2 | cytosol | 3.1.1.5 | (peg.122) or (peg.1694) | -
rxn08810: Lysophospholipase L1 (2-acylglycerophosphoglycerol, n-C12:0) (periplasm) | H2O + 1-Acyl-sn-glycero-3-phosphoglycerol dodecanoyl ⇌ H+ + ddca + Glycerophosphoglycerol | cytosol | 3.1.1.5 | (peg.122) or (peg.1694) | -
rxn08803: Lysophospholipase L1 (2-acylglycerophosphoethanolamine, n-C12:0) (periplasm) | H2O + 1-Acyl-sn-glycero-3-phosphoethanolamine dodecanoyl ⇌ H+ + Glycerophosphoethanolamine + ddca | cytosol | 3.1.1.5 | (peg.122) or (peg.1694) | -
rxn08842: Lysophospholipase L2 (2-acylglycerophosphoethanolamine, n-C16:1) | H2O + 2-Acyl-sn-glycero-3-phosphoethanolamine hexadec-9-enoyl ⇌ H+ + Glycerophosphoethanolamine + hexadecenoate | cytosol | 3.1.1.5 | (peg.122) or (peg.1694) | -
rxn08807: Lysophospholipase L1 (2-acylglycerophosphoethanolamine, n-C16:1) (periplasm) | H2O + 1-Acyl-sn-glycero-3-phosphoethanolamine hexadec-9-enoyl ⇌ H+ + Glycerophosphoethanolamine + hexadecenoate | cytosol | 3.1.1.5 | (peg.122) or (peg.1694) | -
rxn08809: Lysophospholipase L1 (2-acylglycerophosphoethanolamine, n-C18:1) (periplasm) | H2O + L-2-Lysophosphatidylethanolamine ⇌ H+ + Glycerophosphoethanolamine + octadecenoate | cytosol | 3.1.1.5 | (peg.122) or (peg.1694) | -
rxn08844: Lysophospholipase L2 (2-acylglycerophosphoethanolamine, n-C18:1) | H2O + 2-Acyl-sn-glycero-3-phosphoethanolamine octadec-11-enoyl ⇌ H+ + Glycerophosphoethanolamine + octadecenoate | cytosol | 3.1.1.5 | (peg.122) or (peg.1694) | -
rxn08805: Lysophospholipase L1 (2-acylglycerophosphoethanolamine, n-C14:1) (periplasm) | H2O + 1-Acyl-sn-glycero-3-phosphoethanolamine tetradec-7-enoyl ⇌ H+ + Glycerophosphoethanolamine + tetradecenoate | cytosol | 3.1.1.5 | (peg.122) or (peg.1694) | -
rxn08840: Lysophospholipase L2 (2-acylglycerophosphoethanolamine, n-C14:1) | H2O + 2-Acyl-sn-glycero-3-phosphoethanolamine tetradec-7-enoyl ⇌ H+ + Glycerophosphoethanolamine + tetradecenoate | cytosol | 3.1.1.5 | (peg.122) or (peg.1694) | -
rxn10372: Lysophospholipase L2 (2-acylglycerophosphoethanolamine, n-C18:0) | H2O + 2-Acyl-sn-glycero-3-phosphoethanolamine (n-C18:0) ⇌ H+ + Glycerophosphoethanolamine + ocdca_C18H35O2 | cytosol | 3.1.1.5 | (peg.122) or (peg.1694) | -
rxn08806: Lysophospholipase L1 (2-acylglycerophosphoethanolamine, n-C16:0) (periplasm) | H2O + 1-Acyl-sn-glycero-3-phosphoethanolamine hexadecanoyl ⇌ H+ + Palmitate + Glycerophosphoethanolamine | cytosol | 3.1.1.5 | (peg.122) or (peg.1694) | -
rxn08813: Lysophospholipase L1 (2-acylglycerophosphoglycerol, n-C16:0) (periplasm) | H2O + 1-Acyl-sn-glycero-3-phosphoglycerol hexadecanoyl ⇌ H+ + Palmitate + Glycerophosphoglycerol | cytosol | 3.1.1.5 | (peg.122) or (peg.1694) | -
rxn08820: Lysophospholipase L2 (2-acylglycerophosphotidate, n-C16:0) | H2O + 2-hexadecanoyl-sn-glycerol 3-phosphate ⇌ H+ + Glycerol-3-phosphate + Palmitate | cytosol | 3.1.1.5 | (peg.122) or (peg.1694) | -
rxn08800: Lysophospholipase L1 (2-acylglycerophosphotidate, n-C16:1) (periplasm) | H2O + 1-hexadec-9-enoyl-sn-glycerol 3-phosphate ⇌ H+ + Glycerol-3-phosphate + hexadecenoate | cytosol | 3.1.1.5 | (peg.122) or (peg.1694) | -
rxn08823: Lysophospholipase L2 (2-acylglycerophosphotidate, n-C18:1) | H2O + 2-octadec-11-enoyl-sn-glycerol 3-phosphate ⇌ H+ + Glycerol-3-phosphate + octadecenoate | cytosol | 3.1.1.5 | (peg.122) or (peg.1694) | -
rxn09113: Phosphatidylglycerol synthase (n-C18:0) | Glycerol-3-phosphate + CDP-1,2-dioctadecanoylglycerol ⇌ CMP + Phosphatidylglycerophosphate dioctadecanoyl | cytosol | 2.7.8.5 | peg.1701 | -
rxn10368: Lysophospholipase L1 (2-acylglycerophosphotidate, n-C18:0) (periplasm) | H2O + 1-octadecanoyl-sn-glycerol 3-phosphate ⇌ H+ + Glycerol-3-phosphate + ocdca_C18H35O2 | cytosol | 3.1.1.5 | (peg.122) or (peg.1694) | -
rxn08547: glycerol-3-phosphate acyltransferase (C14:0) | Glycerol-3-phosphate + Myristoyl-ACP → ACP + 1-tetradecanoyl-sn-glycerol 3-phosphate | cytosol | 2.3.1.15 | peg.1302 and peg.210 | -
rxn05408: 2-methylpropionyl-CoA:[acyl-carrier-protein] transferase | Isobutyryl-CoA + ACP ⇌ CoA + isobutyryl-ACP | cytosol | 2.3.1.0 | peg.209 | -
rxn05409: 2-methylpropionyl-ACP:malonyl-[acyl-carrier-protein] C-acyltransferase (decarboxylating) | H+ + Malonyl-acyl-carrierprotein- + isobutyryl-ACP → CO2 + ACP + 4-methyl-3-oxo-pentanoyl-ACP | cytosol | 2.3.1.0 | peg.2237 and peg.2271 | -
rxn05383: 3-methylbutanoyl-CoA:[acyl-carrier-protein] transferase | Isovaleryl-CoA + ACP ⇌ CoA + isovaleryl-ACP | cytosol | 2.3.1.0 | peg.209 | -
rxn05384: 3-methylbutanoyl-ACP:malonyl-[acyl-carrier-protein] C-acyltransferase (decarboxylating) | H+ + Malonyl-acyl-carrierprotein- + isovaleryl-ACP → CO2 + ACP + 5-methyl-3-oxo-hexanoyl-ACP | cytosol | 2.3.1.0 | peg.2237 and peg.2271 | -
rxn05456: 14-methyl-pentadecanoyl-ACP:[acyl-carrier-protein] transferase | CoA + 14-methyl-pentadecanoyl-ACP ⇌ fa6coa + ACP | cytosol | 2.3.1.0 | peg.209 | -
rxn10219: isohexadecanoyl-1-acylglycerol-3-phosphate O-acyltransferase | fa6coa + 1-isohexadecanoyl-sn-glycerol 3-phosphate → CoA + 1,2-diisohexadecanoyl-sn-glycerol 3-phosphate | cytosol | 2.3.1.51 | peg.86 | -
rxn10225: isohexadecanoyl-phosphatidate cytidylyltransferase | CTP + 1,2-diisohexadecanoyl-sn-glycerol 3-phosphate ⇌ PPi + CDP-1,2-diisohexadecanoylglycerol | cytosol | 2.7.7.41 | peg.1652 | -
rxn10264: isohexadecanoyl-CDPdiacylglycerol:sn-glycerol-3-phosphate 3-phosphatidyltransferase | Glycerol-3-phosphate + CDP-1,2-diisohexadecanoylglycerol ⇌ CMP + Diisohexadecanoylphosphatidylglycerophosphate | cytosol | 2.7.8.5 | peg.1701 | -
rxn10258: isohexadecanoyl-Diacylglycerol kinase | ATP + 1,2-Diisohexadecanoyl-sn-glycerol ⇌ ADP + 1,2-diisohexadecanoyl-sn-glycerol 3-phosphate | cytosol | 2.7.1.107 | peg.1504 | -
rxn10210: isohexadecanoyl-glycerol-3-phosphate O-acyltransferase | Glycerol-3-phosphate + fa6coa → CoA + 1-isohexadecanoyl-sn-glycerol 3-phosphate | cytosol | 2.3.1.15 | peg.1302 and peg.210 | -
rxn05455: 12-methyl-tridecanoyl-ACP:[acyl-carrier-protein] transferase | CoA + 12-methyl-tridecanoyl-ACP ⇌ fa1coa + ACP | cytosol | 2.3.1.0 | peg.209 | -
rxn10207: isotetradecanoyl-glycerol-3-phosphate O-acyltransferase | Glycerol-3-phosphate + fa1coa → CoA + 1-isotetradecanoyl-sn-glycerol 3-phosphate | cytosol | 2.3.1.15 | peg.1302 and peg.210 | -
rxn10216: isotetradecanoyl-1-acylglycerol-3-phosphate O-acyltransferase | fa1coa + 1-isotetradecanoyl-sn-glycerol 3-phosphate → CoA + 1,2-diisotetradecanoyl-sn-glycerol 3-phosphate | cytosol | 2.3.1.51 | peg.86 | -
rxn10255: isotetradecanoyl-Diacylglycerol kinase | ATP + 1,2-Diisotetradecanoyl-sn-glycerol ⇌ ADP + 1,2-diisotetradecanoyl-sn-glycerol 3-phosphate | cytosol | 2.7.1.107 | peg.1504 | -
rxn10222: isotetradecanoyl-phosphatidate cytidylyltransferase | CTP + 1,2-diisotetradecanoyl-sn-glycerol 3-phosphate ⇌ PPi + CDP-1,2-diisotetradecanoylglycerol | cytosol | 2.7.7.41 | peg.1652 | -
rxn10261: isotetradecanoyl-CDPdiacylglycerol:sn-glycerol-3-phosphate 3-phosphatidyltransferase | Glycerol-3-phosphate + CDP-1,2-diisotetradecanoylglycerol ⇌ CMP + Diisotetradecanoylphosphatidylglycerophosphate | cytosol | 2.7.8.5 | peg.1701 | -
rxn05458: hexadecanoyl-ACP:[acyl-carrier-protein] transferase | CoA + hexadecanoyl-acp ⇌ Palmitoyl-CoA + ACP | cytosol | 2.3.1.2 | peg.209 | -
rxn10202: palmitoyl-glycerol-3-phosphate O-acyltransferase | Glycerol-3-phosphate + Palmitoyl-CoA → CoA + 1-hexadecanoyl-sn-glycerol 3-phosphate | cytosol | 2.3.1.15 | peg.1302 and peg.210 | -
rxn08799: Lysophospholipase L1 (2-acylglycerophosphotidate, n-C16:0) (periplasm) | H2O + 1-hexadecanoyl-sn-glycerol 3-phosphate ⇌ H+ + Glycerol-3-phosphate + Palmitate | cytosol | 3.1.1.5 | (peg.122) or (peg.1694) | -
rxn08818: Lysophospholipase L2 (2-acylglycerophosphotidate, n-C14:0) | H2O + 2-tetradecanoyl-sn-glycerol 3-phosphate ⇌ H+ + Glycerol-3-phosphate + Myristic acid | cytosol | 3.1.1.5 | (peg.122) or (peg.1694) | -
rxn10259: isoheptadecanoyl-CDPdiacylglycerol:sn-glycerol-3-phosphate 3-phosphatidyltransferase | Glycerol-3-phosphate + CDP-1,2-diisoheptadecanoylglycerol ⇌ CMP + Diisoheptadecanoylphosphatidylglycerophosphate | cytosol | 2.7.8.5 | peg.1701 | -
rxn10265: isoheptadecanoyl-Phosphatidylglycerophosphate phosphohydrolase | H2O + Diisoheptadecanoylphosphatidylglycerophosphate → Phosphate + H+ + Diisoheptadecanoylphosphatidylglycerol | cytosol | 3.1.3.27 | INITIAL GAP FILLING | -
rxn10337: isoheptadecanoyl-cardiolipin synthase | 2 Diisoheptadecanoylphosphatidylglycerol ⇌ Glycerol + Isoheptadecanoylcardiolipin (B. subtilis) | cytosol | - | (peg.671) or (peg.379) or (peg.1675) | -
rxn10342: isohexadecanoyl-cardiolipin synthase | 2 Diisohexadecanoylphosphatidylglycerol ⇌ Glycerol + Isohexadecanoylcardiolipin (B. subtilis) | cytosol | - | (peg.671) or (peg.379) or (peg.1675) | -
rxn10340: isopentadecanoyl-cardiolipin synthase | 2 Diisopentadecanoylphosphatidylglycerol ⇌ Glycerol + Isopentadecanoylcardiolipin (B. subtilis) | cytosol | - | (peg.671) or (peg.379) or (peg.1675) | -
rxn10339: isotetradecanoyl-cardiolipin synthase | 2 Diisotetradecanoylphosphatidylglycerol ⇌ Glycerol + Isotetradecanoylcardiolipin (B. subtilis) | cytosol | - | (peg.671) or (peg.379) or (peg.1675) | -
rxn10334: palmitoyl-cardiolipin synthase | 2 Phosphatidylglycerol dihexadecanoyl ⇌ Glycerol + Palmitoylcardiolipin (B. subtilis) | cytosol | - | (peg.671) or (peg.379) or (peg.1675) | -
rxn08669: Glycerophosphodiester phosphodiesterase (Glycerophosphoglycerol) | H2O + Glycerophosphoglycerol ⇌ Glycerol-3-phosphate + Glycerol | cytosol | 3.1.4.46 | (peg.1946) or (peg.2255) or (peg.755) | -
rxn10208: isopentadecanoyl-glycerol-3-phosphate O-acyltransferase | Glycerol-3-phosphate + fa3coa → CoA + 1-isopentadecanoyl-sn-glycerol 3-phosphate | cytosol | 2.3.1.15 | peg.1302 and peg.210 | -
rxn10217: isopentadecanoyl-1-acylglycerol-3-phosphate O-acyltransferase | fa3coa + 1-isopentadecanoyl-sn-glycerol 3-phosphate → CoA + 1,2-diisopentadecanoyl-sn-glycerol 3-phosphate | cytosol | 2.3.1.51 | peg.86 | -
rxn10223: isopentadecanoyl-phosphatidate cytidylyltransferase | CTP + 1,2-diisopentadecanoyl-sn-glycerol 3-phosphate ⇌ PPi + CDP-1,2-diisopentadecanoylglycerol | cytosol | 2.7.7.41 | peg.1652 | -
rxn10262: isopentadecanoyl-CDPdiacylglycerol:sn-glycerol-3-phosphate 3-phosphatidyltransferase | Glycerol-3-phosphate + CDP-1,2-diisopentadecanoylglycerol ⇌ CMP + Diisopentadecanoylphosphatidylglycerophosphate | cytosol | 2.7.8.5 | peg.1701 | -
rxn10256: isopentadecanoyl-Diacylglycerol kinase | ATP + 1,2-Diisopentadecanoyl-sn-glycerol ⇌ ADP + 1,2-diisopentadecanoyl-sn-glycerol 3-phosphate | cytosol | 2.7.1.107 | peg.1504 | -
rxn09108: Phosphatidylglycerol synthase (n-C12:0) | Glycerol-3-phosphate + CDP-1,2-didodecanoylglycerol ⇌ CMP + Phosphatidylglycerophosphate didodecanoyl | cytosol | 2.7.8.5 | peg.1701 | -
rxn10206: anteisoheptadecanoyl-glycerol-3-phosphate O-acyltransferase | Glycerol-3-phosphate + fa12coa → CoA + 1-anteisoheptadecanoyl-sn-glycerol 3-phosphate | cytosol | 2.3.1.15 | peg.1302 and peg.210 | -
rxn10215: anteisoheptadecanoyl-1-acylglycerol-3-phosphate O-acyltransferase | fa12coa + 1-anteisoheptadecanoyl-sn-glycerol 3-phosphate → CoA + 1,2-dianteisoheptadecanoyl-sn-glycerol 3-phosphate | cytosol | 2.3.1.51 | peg.86 | -
rxn10221: anteisoheptadecanoyl-phosphatidate cytidylyltransferase | CTP + 1,2-dianteisoheptadecanoyl-sn-glycerol 3-phosphate ⇌ PPi + CDP-1,2-dianteisoheptadecanoylglycerol | cytosol | 2.7.7.41 | peg.1652 | -
rxn10227: anteisoheptadecanoyl-CDPdiacylglycerol-serine O-phosphatidyltransferase | L-Serine + CDP-1,2-dianteisoheptadecanoylglycerol → CMP + H+ + Dianteisoheptadecanoylphosphatidylserine | cytosol | 2.7.8.8 | INITIAL GAP FILLING | -
rxn10233: anteisoheptadecanoyl-phosphatidylserine decarboxylase | 2 H+ + Dianteisoheptadecanoylphosphatidylserine ⇌ CO2 + Dianteisoheptadecanoylphosphatidylethanolamine | cytosol | 4.1.1.65 | INITIAL GAP FILLING | -
bio00012: Biomass | 40 H2O + 2.09e-06 ATP + 1.59e-06 NAD + 1.42e-06 NADP + 1.38e-06 CoA + 5.97e-06 PPi + 1.34e-06 FAD + 4.27e-06 Pyridoxal phosphate + 2.63e-06 S-Adenosyl-L-methionine + 3.04e-06 AMP + 1.71e-06 Heme + 1.911e-05 Mn2+ + 2.38e-06 GDP + 1.644e-05 Zn2+ + 2.02e-06 GTP + 3.43e-06 GSH + 3.26e-06 CMP + 1.095e-05 Sulfate + 2.19e-06 CTP + 2.48e-06 TPP + 1.668e-05 Cu2+ + 2.628e-05 Ca2+ + 2.37e-06 Tetrahydrofolate + 2.62e-06 CDP + 3.003e-05 Cl- + 1.168e-05 Putrescine + 2.9e-06 GMP + 1.781e-05 Co2+ + 6.7e-07 Calomide + 2.23e-06 10-Formyltetrahydrofolate + 2.695e-05 K+ + 2.8e-06 Riboflavin + 4.379e-05 Mg + 7.1e-06 Spermidine + 2.3e-06 5-Methyltetrahydrofolate + 1.16e-06 Siroheme + 1.14e-06 Bactoprenyl diphosphate + 1.877e-05 Fe2+ + 1.877e-05 fe3 + 1.26e-06 hemeO + 1.12e-06 tcam + 0.026 DNA + 0.0655 mRNA + 0.528 Protein + 2.94e-06 ACP + 1.46e-06 2-Demethylmenaquinone 8 + 1.46e-06 Menaquinone 8 + 1.13e-05 phosphatidylethanolamine dioctadecanoyl + 1.09e-05 Phosphatidylglycerol dioctadecanoyl + 1.44e-06 Ubiquinone-8 + 1.63e-06 Heme D + 7.56e-06 Peptidoglycan polymer (n subunits) + 1.79e-06 glycerol teichoic acid (n=45), linked, unsubstituted + 1.3e-06 glycerol teichoic acid (n=45), linked, D-ala substituted + 9.57e-07 glycerol teichoic acid (n=45), linked, glucose substituted + 1.17e-05 Diisoheptadecanoylphosphatidylethanolamine + 1.17e-05 Dianteisoheptadecanoylphosphatidylethanolamine + 1.13e-05 Diisoheptadecanoylphosphatidylglycerol + 1.13e-05 Dianteisoheptadecanoylphosphatidylglycerol + 3.24e-06 Stearoyllipoteichoic acid (n=24), linked, unsubstituted + 3.26e-06 Isoheptadecanoyllipoteichoic acid (n=24), linked, unsubstituted + 3.26e-06 Anteisoheptadecanoyllipoteichoic acid (n=24), linked, unsubstituted + 1.76e-06 Stearoyllipoteichoic acid (n=24), linked, glucose substituted + 1.77e-06 Isoheptadecanoyllipoteichoic acid (n=24), linked, glucose substituted + 1.77e-06 Anteisoheptadecanoyllipoteichoic acid (n=24), linked, glucose substituted + 1.58e-06 Stearoyllipoteichoic acid (n=24), linked, N-acetyl-D-glucosamine + 1.58e-06 Isoheptadecanoyllipoteichoic acid (n=24), linked, N-acetyl-D-glucosamine + 1.58e-06 Anteisoheptadecanoyllipoteichoic acid (n=24), linked, N-acetyl-D-glucosamine + 2.37e-06 Stearoyllipoteichoic acid (n=24), linked, D-alanine substituted + 2.38e-06 Isoheptadecanoyllipoteichoic acid (n=24), linked, D-alanine substituted + 2.38e-06 Anteisoheptadecanoyllipoteichoic acid (n=24), linked, D-alanine substituted + 5.78e-06 Stearoylcardiolipin (B. subtilis) + 6.01e-06 Isoheptadecanoylcardiolipin (B. subtilis) + 6.01e-06 Anteisoheptadecanoylcardiolipin (B. subtilis) ⇌ 40 ADP + 40 Phosphate + 40 H+ + 6.7e-07 Dimethylbenzimidazole + 6.7e-07 Cobinamide + Biomass + 2.94e-06 apo-ACP + 1.1607e-05 Peptidoglycan polymer (n-1 subunits) | cytosol | - | GRAM POSITIVE BOF | -
rxn10195: Teichoic acid (glucose substituted) export | Prenol-45n teichoic acid-glucose substituted + Peptidoglycan polymer (n-1 subunits) ⇌ Undecaprenylphosphate + glycerol teichoic acid (n=45), linked, glucose substituted | cytosol | 3.6.3.40 | (peg.2616 and peg.2617) or (peg.712 and peg.2617) or (peg.2616 and peg.719) or (peg.712 and peg.719) | -
rxn03904: UDPMurAc(oyl-L-Ala-D-gamma-Glu-L-Lys-D-Ala-D-Ala):undecaprenyl- | Undecaprenylphosphate + UDP-N-acetylmuramoyl-L-alanyl-D-glutamyl-6-carboxy-L-lysyl-D-alanyl- D-alanine ⇌ UMP + Undecaprenyl-diphospho-N-acetylmuramoyl-L-alanyl-D-glutamyl-meso-2-6-diaminopimeloyl-D-alanyl-D-alanine | cytosol | 2.7.8.13 | peg.1719 | -
rxn01674: dCTP:uridine 5'-phosphotransferase | Uridine + dCTP ⇌ UMP + dCDP | cytosol | 2.7.1.48 | peg.1471 | -
rxn01370: dGTP:uridine 5'-phosphotransferase | dGTP + Uridine ⇌ UMP + dGDP | cytosol | 2.7.1.48 | peg.1471 | -
rxn00715: ITP:uridine 5'-phosphotransferase | ITP + Uridine ⇌ IDP + UMP | cytosol | 2.7.1.48 | peg.1471 | -
rxn00707: ITP:cytidine 5'-phosphotransferase | ITP + Cytidine ⇌ CMP + IDP | cytosol | 2.7.1.48 | peg.1471 | -
rxn00712: UTP:uridine 5'-phosphotransferase | UTP + Uridine ⇌ UDP + UMP | cytosol | 2.7.1.48 | peg.1471 | -
rxn01679: dUTP:uridine 5'-phosphotransferase | Uridine + dUTP ⇌ UMP + dUDP | cytosol | 2.7.1.48 | peg.1471 | -
rxn01129: dATP:uridine 5'-phosphotransferase | dATP + Uridine ⇌ UMP + dADP | cytosol | 2.7.1.48 | peg.1471 | -
rxn03903: UDPMurAc(oyl-L-Ala-D-gamma-Glu-L-Lys-D-Ala-D-Ala):undecaprenyl- | Undecaprenylphosphate + UDPMurAc(oyl-L-Ala-D-gamma-Glu-L-Lys-D-Ala-D-Ala) ⇌ UMP + MurAc(oyl-L-Ala-D-gamma-Glu-L-Lys-D-Ala-D-Ala)-diphospho- undecaprenol | cytosol | 2.7.8.13 | peg.1719 | -
rxn01516: dTTP:uridine 5'-phosphotransferase | Uridine + TTP ⇌ UMP + dTDP | cytosol | 2.7.1.48 | peg.1471 | -
rxn00709: ATP:uridine 5'-phosphotransferase | ATP + Uridine ⇌ ADP + UMP | cytosol | 2.7.1.48 | peg.1471 | -
rxn08040: UDP-N-acetylglucosamine:undecaprenylphosphate N-acetylglucosamine -1-phosphate transferase | UDP-N-acetylglucosamine + Undecaprenylphosphate ⇌ UMP + Undecaprenyl diphospho N-acetyl-glucosamine | cytosol | 2.7.8.33 | peg.2379 | -
rxn00713: GTP:uridine 5'-phosphotransferase | GTP + Uridine ⇌ GDP + UMP | cytosol | 2.7.1.48 | peg.1471 | -
rxn03852: UDP-N-acetyl-D-mannosamine:N-acetyl-beta-D- | UDP-N-acetyl-D-mannosamine + Undecaprenyl diphospho N-acetyl-glucosamine ⇌ UDP + N-Acetyl-beta-D-mannosaminyl-1,4-N-acetyl-D- glucosaminyldiphosphoundecaprenol | cytosol | 2.4.1.187 | peg.713 | -
rxn10192: CDP-glycerol:poly(glycerophosphate) glycerophosphotransferase | 45 CDPglycerol + N-Acetyl-beta-D-mannosaminyl-1,4-N-acetyl-D- glucosaminyldiphosphoundecaprenol ⇌ 45 CMP + Prenol-45n teichoic acid | cytosol | 2.7.8.12 | peg.711 | -
rxn10193: Poly(glycerol-phosphate) alpha-glucosyltransferase | 45 UDP-glucose + Prenol-45n teichoic acid ⇌ 45 UDP + Prenol-45n teichoic acid-glucose substituted | cytosol | 2.4.1.52 | peg.2442 | -
rxn10194: Teichoic acid (unsubstituted) export | Prenol-45n teichoic acid + Peptidoglycan polymer (n-1 subunits) ⇌ Undecaprenylphosphate + glycerol teichoic acid (n=45), linked, unsubstituted | cytosol | 3.6.3.40 | (peg.2616 and peg.2617) or (peg.712 and peg.2617) or (peg.2616 and peg.719) or (peg.712 and peg.719) | -
rxn10196: Teichoic acid (D-alanine substituted) export | Prenol-45n teichoic acid-alanine substituted + Peptidoglycan polymer (n-1 subunits) ⇌ Undecaprenylphosphate + glycerol teichoic acid (n=45), linked, D-ala substituted | cytosol | 3.6.3.40 | (peg.2616 and peg.2617) or (peg.712 and peg.2617) or (peg.2616 and peg.719) or (peg.712 and peg.719) | -
rxn10191: D-alanine-poly(phosphoribitol) ligase | 45 ATP + 45 D-Alanine + Prenol-45n teichoic acid → 45 PPi + 45 AMP + Prenol-45n teichoic acid-alanine substituted | cytosol | 6.1.1.13 | peg.1543 and peg.1551 and peg.1552 and peg.1553 | -
rxn10060: NAD kinase (dTTP) | NAD + TTP ⇌ NADP + dTDP | cytosol | 2.7.1.23 | peg.1756 | -
rxn01515: dTTP:cytidine 5'-phosphotransferase | TTP + Cytidine ⇌ CMP + dTDP | cytosol | 2.7.1.48 | peg.1471 | -
rxn03933: UDP-N-acetylglucosamine-N-acetylmuramyl-(pentapeptide)pyrophosphoryl-undecaprenol N-acetylglucosamine transferase | UDP-N-acetylglucosamine + MurAc(oyl-L-Ala-D-gamma-Glu-L-Lys-D-Ala-D-Ala)-diphospho- undecaprenol ⇌ UDP + Undecaprenyl-diphospho-N-acetylmuramoyl-(N-acetylglucosamine)-L-alanyl-gamma-D-glutamyl-L-lysyl-D-alanyl-D-alanine | cytosol | 2.4.1.227 | peg.1437 | -
rxn03407: Undecaprenyl-diphospho-N-acetylmuramoyl-(N-acetylglucosamine)- | ATP + NH3 + Undecaprenyl-diphospho-N-acetylmuramoyl-(N-acetylglucosamine)-L-alanyl-gamma-D-glutamyl-L-lysyl-D-alanyl-D-alanine → ADP + Phosphate + H+ + Undecaprenyl-diphospho-N-acetylmuramoyl-(N-acetylglucosamine)-L-alanyl-D-isoglutaminyl-L-lysyl-D-alanyl-D-alanine | cytosol | 6.3.1.2 | peg.1687 | -
rxn09562: guanylate kinase (GMP:dATP) | dATP + GMP ⇌ GDP + dADP | cytosol | 2.7.4.8 | peg.2184 | -
rxn01128: dATP:cytidine 5'-phosphotransferase | dATP + Cytidine ⇌ CMP + dADP | cytosol | 2.7.1.48 | peg.1471 | -
rxn00839: ATP:nucleoside-diphosphate phosphatransferase | ATP + dADP ⇌ ADP + dATP | cytosol | 2.7.4.6 | peg.1433 | -
rxn05294: DNA synthesis | 0.884 dATP + 0.6692 dGTP + 0.6684 dCTP + 0.8807 TTP ⇌ 3.1023 PPi + DNA | cytosol | - | (peg.944 and peg.943 and peg.1305 and peg.987 and peg.347 and peg.1497 and peg.1649 and peg.218 and peg.1237 and peg.531 and peg.2227 and peg.1236 and peg.1301 and peg.681 and peg.939 and peg.2675 and peg.442 and peg.940 and peg.2186 and peg.1429 and peg.2665 and peg.1300) or (peg.944 and peg.943 and peg.1305 and peg.987 and peg.347 and peg.1497 and peg.329 and peg.218 and peg.1237 and peg.531 and peg.2227 and peg.1236 and peg.1301 and peg.681 and peg.939 and peg.2675 and peg.442 and peg.940 and peg.2186 and peg.1429 and peg.2665 and peg.1300) or (peg.944 and peg.943 and peg.1305 and peg.987 and peg.347 and peg.1497 and peg.1649 and peg.218 and peg.1237 and peg.307 and peg.2227 and peg.1236 and peg.1301 and peg.681 and peg.939 and peg.2675 and peg.442 and peg.940 and peg.2186 and peg.1429 and peg.2665 and peg.1300) or (peg.944 and peg.943 and peg.1305 and peg.987 and peg.347 and peg.1497 and peg.329 and peg.218 and peg.1237 and peg.307 and peg.2227 and peg.1236 and peg.1301 and peg.681 and peg.939 and peg.2675 and peg.442 and peg.940 and peg.2186 and peg.1429 and peg.2665 and peg.1300) | -
rxn01706: dUTP:cytidine 5'-phosphotransferase | dUTP + Cytidine ⇌ CMP + dUDP | cytosol | 2.7.1.48 | peg.1471 | -
rxn01353: ATP:nucleoside-diphosphate phosphatransferase | ATP + dGDP ⇌ ADP + dGTP | cytosol | 2.7.4.6 | peg.1433 | -
rxn01510: dGTP:cytidine 5'-phosphotransferase | dGTP + Cytidine ⇌ CMP + dGDP | cytosol | 2.7.1.48 | peg.1471 | -
rxn01705: dCTP:cytidine 5'-phosphotransferase | dCTP + Cytidine ⇌ CMP + dCDP | cytosol | 2.7.1.48 | peg.1471 | -
rxn03408: UDP-N-acetylglucosamine-N-acetylmuramyl-(pentapeptide)pyrophosphoryl-undecaprenol N-acetylglucosamine transferase | UDP-N-acetylglucosamine + Undecaprenyl-diphospho-N-acetylmuramoyl-L-alanyl-D-glutamyl-meso-2-6-diaminopimeloyl-D-alanyl-D-alanine ⇌ UDP + Undecaprenyl-diphospho-N-acetylmuramoyl--N-acetylglucosamine-L-ala-D-glu-meso-2-6-diaminopimeloyl-D-ala-D-ala | cytosol | 2.4.1.227 | peg.1437 | -
rxn10199: Peptidoglycan subunit synthesis | Undecaprenyl-diphospho-N-acetylmuramoyl--N-acetylglucosamine-L-ala-D-glu-meso-2-6-diaminopimeloyl-D-ala-D-ala + Peptidoglycan polymer (n-1 subunits) ⇌ Bactoprenyl diphosphate + Peptidoglycan polymer (n subunits) | cytosol | - | (peg.89) or (peg.1344) | -
rxn03409: Undecaprenyl-diphospho-N-acetylmuramoyl-(N-acetylglucosamine)- | ATP + NH3 + Undecaprenyl-diphospho-N-acetylmuramoyl--N-acetylglucosamine-L-ala-D-glu-meso-2-6-diaminopimeloyl-D-ala-D-ala → ADP + Phosphate + H+ + Undecaprenyl-diphospho-N-acetylmuramoyl-(N-acetylglucosamine)-L-alanyl-D-glutaminyl-meso-2,6-diaminopimeloyl-D-alanyl-D-alanine | cytosol | 6.3.1.2 | peg.1687 | -
rxn12467: Anteisobranched phosphatidylethanolamine synthesis | 0.0006954 Dianteisoheptadecanoylphosphatidylethanolamine + 0.0007541 Dianteisopentadecanoylphosphatidylethanolamine ⇌ Anteisobranched phosphatidylethanolamine | cytosol | - | UNIVERSAL | -
rxn10260: anteisoheptadecanoyl-CDPdiacylglycerol:sn-glycerol-3-phosphate 3-phosphatidyltransferase | Glycerol-3-phosphate + CDP-1,2-dianteisoheptadecanoylglycerol ⇌ CMP + Dianteisoheptadecanoylphosphatidylglycerophosphate | cytosol | 2.7.8.5 | peg.1701 | -
rxn10266: anteisoheptadecanoyl-Phosphatidylglycerophosphate phosphohydrolase | H2O + Dianteisoheptadecanoylphosphatidylglycerophosphate → Phosphate + H+ + Dianteisoheptadecanoylphosphatidylglycerol | cytosol | 3.1.3.27 | INITIAL GAP FILLING | -
rxn12470: Anteisobranched phosphatidylglycerol synthesis | 0.0006676 Dianteisoheptadecanoylphosphatidylglycerol + 0.0007215 Dianteisopentadecanoylphosphatidylglycerol ⇌ Anteisobranched phosphatidylglycerol | cytosol | - | UNIVERSAL | -
rxn10338: anteisoheptadecanoyl-cardiolipin synthase | 2 Dianteisoheptadecanoylphosphatidylglycerol ⇌ Glycerol + Anteisoheptadecanoylcardiolipin (B. subtilis) | cytosol | - | (peg.671) or (peg.379) or (peg.1675) | -
rxn10341: anteisopentadecanoyl-cardiolipin synthase | 2 Dianteisopentadecanoylphosphatidylglycerol ⇌ Glycerol + Anteisopentadecanoylcardiolipin (B. subtilis) | cytosol | - | (peg.671) or (peg.379) or (peg.1675) | -
rxn10336: stearoyl-cardiolipin synthase | 2 Phosphatidylglycerol dioctadecanoyl ⇌ Glycerol + Stearoylcardiolipin (B. subtilis) | cytosol | - | (peg.671) or (peg.379) or (peg.1675) | -
rxn05581: glycerol transport in/out via diffusion reversible | Glycerol [cytosol] ⇌ Glycerol [extracellular] | several | - | peg.1702 | -
rxn10335: myristoyl-cardiolipin synthase | 2 Phosphatidylglycerol ditetradecanoyl ⇌ Glycerol + Myristoylcardiolipin (B. subtilis) | cytosol | - | (peg.671) or (peg.379) or (peg.1675) | -
rxn12462: Unbranched cardiolipin synthesis | 0.0002469 Palmitoylcardiolipin (B. subtilis) + 0.0002693 Myristoylcardiolipin (B. subtilis) + 0.000228 Stearoylcardiolipin (B. subtilis) ⇌ Unbranched cardiolipin | cytosol | - | UNIVERSAL | -
rxn12464: Anteisobranched cardiolipin synthesis | 0.0003556 Anteisoheptadecanoylcardiolipin (B. subtilis) + 0.0003864 Anteisopentadecanoylcardiolipin (B. subtilis) ⇌ Anteisobranched cardiolipin | cytosol | - | UNIVERSAL | -
rxn10254: anteisoheptadecanoyl-Diacylglycerol kinase | ATP + 1,2-Dianteisoheptadecanoyl-sn-glycerol ⇌ ADP + 1,2-dianteisoheptadecanoyl-sn-glycerol 3-phosphate | cytosol | 2.7.1.107 | peg.1504 | -
rxn08796: Lysophospholipase L1 (2-acylglycerophosphotidate, n-C12:0) (periplasm) | H2O + 1-dodecanoyl-sn-glycerol 3-phosphate ⇌ H+ + Glycerol-3-phosphate + ddca | cytosol | 3.1.1.5 | (peg.122) or (peg.1694) | -
rxn08822: Lysophospholipase L2 (2-acylglycerophosphotidate, n-C18:0) | H2O + 2-octadecanoyl-sn-glycerol 3-phosphate ⇌ H+ + Glycerol-3-phosphate + ocdca | cytosol | 3.1.1.5 | (peg.122) or (peg.1694) | -
rxn10203: myristoyl-glycerol-3-phosphate O-acyltransferase | Glycerol-3-phosphate + Myristoyl-CoA → CoA + 1-tetradecanoyl-sn-glycerol 3-phosphate | cytosol | 2.3.1.15 | peg.1302 and peg.210 | -
rxn10212: myristoyl-1-acylglycerol-3-phosphate O-acyltransferase | Myristoyl-CoA + 1-tetradecanoyl-sn-glycerol 3-phosphate → CoA + 1,2-ditetradecanoyl-sn-glycerol 3-phosphate | cytosol | 2.3.1.51 | peg.86 | -
rxn08307: CDP-diacylglycerol synthetase (n-C14:0) | CTP + 1,2-ditetradecanoyl-sn-glycerol 3-phosphate ⇌ PPi + CDP-1,2-ditetradecanoylglycerol | cytosol | 2.7.7.41 | peg.1652 | -
rxn09109: Phosphatidylglycerol synthase (n-C14:0) | Glycerol-3-phosphate + CDP-1,2-ditetradecanoylglycerol ⇌ CMP + Phosphatidylglycerophosphate ditetradecanoyl | cytosol | 2.7.8.5 | peg.1701 | -
rxn08295: diacylglycerol kinase (n-C14:0) | ATP + 1,2-Diacyl-sn-glycerol ditetradecanoyl ⇌ ADP + 1,2-ditetradecanoyl-sn-glycerol 3-phosphate | cytosol | 2.7.1.107 | peg.1504 | -
rxn08797: Lysophospholipase L1 (2-acylglycerophosphotidate, n-C14:0) (periplasm) | H2O + 1-tetradecanoyl-sn-glycerol 3-phosphate ⇌ H+ + Glycerol-3-phosphate + Myristic acid | cytosol | 3.1.1.5 | (peg.122) or (peg.1694) | -
rxn08549: glycerol-3-phosphate acyltransferase (C16:0) | Glycerol-3-phosphate + Palmitoyl-ACP → ACP + 1-hexadecanoyl-sn-glycerol 3-phosphate | cytosol | 2.3.1.15 | peg.1302 and peg.210 | -
rxn05453: 13-methyl-tetra-decanoyl-ACP:[acyl-carrier-protein] transferase | CoA + 13-methyl-tetra-decanoyl-ACP ⇌ fa3coa + ACP | cytosol | 2.3.1.0 | peg.209 | -
rxn05451: 12-methyl-tetra-decanoyl-ACP:[acyl-carrier-protein] transferase | CoA + 12-methyl-tetra-decanoyl-ACP ⇌ fa4coa + ACP | cytosol | 2.3.1.0 | peg.209 | -
rxn10209: anteisopentadecanoyl-glycerol-3-phosphate O-acyltransferase | Glycerol-3-phosphate + fa4coa → CoA + 1-anteisopentadecanoyl-sn-glycerol 3-phosphate | cytosol | 2.3.1.15 | peg.1302 and peg.210 | -
rxn10218: anteisopentadecanoyl-1-acylglycerol-3-phosphate O-acyltransferase | fa4coa + 1-anteisopentadecanoyl-sn-glycerol 3-phosphate → CoA + 1,2-dianteisopentadecanoyl-sn-glycerol 3-phosphate | cytosol | 2.3.1.51 | peg.86 | -
rxn10257: anteisopentadecanoyl-Diacylglycerol kinase | ATP + 1,2-Dianteisopentadecanoyl-sn-glycerol ⇌ ADP + 1,2-dianteisopentadecanoyl-sn-glycerol 3-phosphate | cytosol | 2.7.1.107 | peg.1504 | -
rxn10224: anteisopentadecanoyl-phosphatidate cytidylyltransferase | CTP + 1,2-dianteisopentadecanoyl-sn-glycerol 3-phosphate ⇌ PPi + CDP-1,2-dianteisopentadecanoylglycerol | cytosol | 2.7.7.41 | peg.1652 | -
rxn10263: anteisopentadecanoyl-CDPdiacylglycerol:sn-glycerol-3-phosphate 3-phosphatidyltransferase | Glycerol-3-phosphate + CDP-1,2-dianteisopentadecanoylglycerol ⇌ CMP + Dianteisopentadecanoylphosphatidylglycerophosphate | cytosol | 2.7.8.5 | peg.1701 | -
rxn05358: 2-methylbutanoyl-CoA:[acyl-carrier-protein] transferase | 2-Methylbutyryl-CoA + ACP ⇌ CoA + 2-methylbutyryl-ACP | cytosol | 2.3.1.0 | peg.209 | -
rxn05359: 4-methyl-3-oxo-hexanoyl-ACP:malonyl-[acyl-carrier-protein] C-acyltransferase (decarboxylating) | H+ + Malonyl-acyl-carrierprotein- + 2-methylbutyryl-ACP → CO2 + ACP + 4-methyl-3-oxo-hexanoyl-ACP | cytosol | 2.3.1.0 | peg.2237 and peg.2271 | -
rxn05457: tetradecanoyl-ACP:[acyl-carrier-protein] transferase | CoA + Myristoyl-ACP ⇌ Myristoyl-CoA + ACP | cytosol | 2.3.1.1 | peg.209 | -
rxn05452: 14-methyl-hexa-decanoyl-ACP:[acyl-carrier-protein] transferase | CoA + 14-methyl-hexa-decanoyl-ACP ⇌ fa12coa + ACP | cytosol | 2.3.1.0 | peg.209 | -
rxn05454: 15-methyl-hexa-decanoyl-ACP:[acyl-carrier-protein] transferase | CoA + 15-methyl-hexa-decanoyl-ACP ⇌ fa11coa + ACP | cytosol | 2.3.1.0 | peg.209 | -